Phenylalanine, tyrosine and tryptophan biosynthesis - Mycobacterium tuberculosis H37Ra
KEGG pathway mra00400
Organism: Mycobacterium tuberculosis H37Ra (Prokaryotes > Bacteria > Actinomycetota > Mycobacterium)
Genes are placed on KEGG's reference pathway by orthology. The organism may not use every step.
Class: Metabolism > Amino acid metabolism

Shikimate pathway, phosphoenolpyruvate + erythrose-4P => chorismate (module M00022, partly present)
Step 1: Phosphoenolpyruvate + D-Erythrose 4-phosphate => 2-Dehydro-3-deoxy-D-arabino-heptonate 7-phosphate. Phosphoenolpyruvate + D-Erythrose 4-phosphate + H2O <=> 2-Dehydro-3-deoxy-D-arabino-heptonate 7-phosphate + Orthophosphate (R01826, EC 2.5.1.54). Catalysed by 3-deoxy-7-phosphoheptulonate synthase: aroG (MRA_2193).
Step 2: 2-Dehydro-3-deoxy-D-arabino-heptonate 7-phosphate => 3-Dehydroquinate. 2-Dehydro-3-deoxy-D-arabino-heptonate 7-phosphate <=> 3-Dehydroquinate + Orthophosphate (R03083, EC 4.2.3.4). Catalysed by 3-dehydroquinate synthase: aroB (MRA_2566).
Step 3: 3-Dehydroquinate <=> 3-Dehydroshikimate. 3-Dehydroquinate <=> 3-Dehydroshikimate + H2O (R03084, EC 4.2.1.10). Catalysed by 3-dehydroquinate dehydratase II: aroD (MRA_2565).
Step 4: 3-Dehydroshikimate <=> Shikimate. Reaction R02413. No gene is listed for this step.
Step 5: Shikimate => Shikimate 3-phosphate. ATP + Shikimate <=> ADP + Shikimate 3-phosphate (R02412, EC 2.7.1.71). Catalysed by shikimate kinase: aroK (MRA_2567).
Step 6: Shikimate 3-phosphate <=> 5-O-(1-Carboxyvinyl)-3-phosphoshikimate. Phosphoenolpyruvate + Shikimate 3-phosphate <=> Orthophosphate + 5-O-(1-Carboxyvinyl)-3-phosphoshikimate (R03460, EC 2.5.1.19). Catalysed by 3-phosphoshikimate 1-carboxyvinyltransferase: aroA (MRA_3268).
Step 7: 5-O-(1-Carboxyvinyl)-3-phosphoshikimate => Chorismate. 5-O-(1-Carboxyvinyl)-3-phosphoshikimate <=> Chorismate + Orthophosphate (R01714, EC 4.2.3.5). Catalysed by chorismate synthase: aroF (MRA_2568).

Tryptophan biosynthesis, chorismate => tryptophan (module M00023, partly present)
Step 1: Chorismate => Anthranilate. Chorismate + Ammonia <=> Anthranilate + Pyruvate + H2O (R00985, EC 4.1.3.27). Catalysed by anthranilate synthase component I: trpE (MRA_1619). Alternatively: Chorismate + L-Glutamine <=> Anthranilate + Pyruvate + L-Glutamate (R00986, EC 4.1.3.27). Catalysed by anthranilate synthase component I: trpE.
Step 2: Anthranilate <=> N-(5-Phospho-D-ribosyl)anthranilate. N-(5-Phospho-D-ribosyl)anthranilate + Diphosphate <=> Anthranilate + 5-Phospho-alpha-D-ribose 1-diphosphate (R01073, EC 2.4.2.18). Catalysed by anthranilate phosphoribosyltransferase: trpD (MRA_2208).
Step 3: N-(5-Phospho-D-ribosyl)anthranilate <=> 1-(2-Carboxyphenylamino)-1-deoxy-D-ribulose 5-phosphate (R03509, EC 5.3.1.24). Catalysed by phosphoribosyl isomerase A: hisA (MRA_1613).
Step 4: 1-(2-Carboxyphenylamino)-1-deoxy-D-ribulose 5-phosphate <=> Indoleglycerol phosphate. 1-(2-Carboxyphenylamino)-1-deoxy-D-ribulose 5-phosphate <=> Indoleglycerol phosphate + CO2 + H2O (R03508, EC 4.1.1.48). Catalysed by indole-3-glycerol phosphate synthase: trpC (MRA_1621).
Step 5: Indoleglycerol phosphate <=> L-Tryptophan. L-Serine + Indoleglycerol phosphate <=> L-Tryptophan + D-Glyceraldehyde 3-phosphate + H2O (R02722, EC 4.2.1.20). Catalysed by tryptophan synthase alpha chain: trpA (MRA_1623); tryptophan synthase beta chain: trpB (MRA_1622).

Phenylalanine biosynthesis, chorismate => phenylpyruvate => phenylalanine (module M00024, partly present)
Step 1: Chorismate <=> Prephenate (R01715, EC 5.4.99.5). Catalysed by chorismate mutase: MRA_0955, MRA_1896.
Step 2: Prephenate => Phenylpyruvate. Prephenate <=> Phenylpyruvate + H2O + CO2 (R01373, EC 4.2.1.51). Catalysed by prephenate dehydratase: pheA (MRA_3878).
Step 3: Phenylpyruvate <=> L-Phenylalanine. L-Phenylalanine + 2-Oxoglutarate <=> Phenylpyruvate + L-Glutamate (R00694, EC 2.6.1.9). Catalysed by histidinol-phosphate aminotransferase: hisC1 (MRA_1610), cobC (MRA_2250), hisC2 (MRA_3812).

Tyrosine biosynthesis, chorismate => HPP => tyrosine (module M00025, partly present)
Step 1: Chorismate <=> Prephenate. Reaction R01715 (MRA_0955, MRA_1896), as in step 1 of module M00024.
Step 2: Prephenate <=> 3-(4-Hydroxyphenyl)pyruvate. Prephenate + NAD+ <=> 3-(4-Hydroxyphenyl)pyruvate + CO2 + NADH + H+ (R01728, EC 1.3.1.12). Catalysed by prephenate dehydrogenase: tyrA (MRA_3792).
Step 3: 3-(4-Hydroxyphenyl)pyruvate <=> L-Tyrosine. L-Tyrosine + 2-Oxoglutarate <=> 3-(4-Hydroxyphenyl)pyruvate + L-Glutamate (R00734, EC 2.6.1.9). Catalysed by histidinol-phosphate aminotransferase: hisC1, cobC, hisC2.

Further reactions
  L-Arogenate => L-Phenylalanine. L-Arogenate <=> L-Phenylalanine + H2O + CO2 (R00691, EC 4.2.1.51). Catalysed by prephenate dehydratase: pheA.
  Indoleglycerol phosphate <=> Indole. Indoleglycerol phosphate <=> Indole + D-Glyceraldehyde 3-phosphate (R02340, EC 4.2.1.20). Catalysed by tryptophan synthase alpha chain: trpA; tryptophan synthase beta chain: trpB.
  Indole => L-Tryptophan. L-Serine + Indole <=> L-Tryptophan + H2O (R00674, EC 4.2.1.20). Catalysed by tryptophan synthase alpha chain: trpA; tryptophan synthase beta chain: trpB.
